One subsystem of Model Exported from COBRA Toolbox (emilpaulitz/PCM), a genome-scale metabolic model of an organism or community that the file does not name: 6 reactions and 2 genes.

1. violaxanthin-neoxanthin isomerase (epoxide-opening), EC 5.3.99.9
   Violaxanthin + 0.446876 prot_standard → neoxanthin  (chloroplast)

2. violaxanthin-neoxanthin isomerase (epoxide-opening) (reversible), EC 5.3.99.9
   neoxanthin + 0.446876 prot_standard → Violaxanthin  (chloroplast)

3. rxn04758, EC 1.14.15.24
   neoxanthin + 23.1524 prot_G01013 → 9'-cis-Neoxanthin  (chloroplast)
   Genes: ATKyr_1_4G32950

4. R06949 (reversible), EC 1.14.15.24
   9'-cis-Neoxanthin + 23.1524 prot_G01013 → neoxanthin  (chloroplast)
   Genes: ATKyr_1_4G32950

5. rxn04758, EC 1.14.15.24
   neoxanthin + 0.413343 prot_G01312 → 9'-cis-Neoxanthin  (chloroplast)
   Genes: ATKyr_1_5G51480

6. R06949 (reversible), EC 1.14.15.24
   9'-cis-Neoxanthin + 0.413343 prot_G01312 → neoxanthin  (chloroplast)
   Genes: ATKyr_1_5G51480

Subsystem: MetaCyc:neoxanthin biosynthesis